Geraniol degradation in Clostridium perfringens E str JGS1987
Subsystem of AGORA2 Clostridium perfringens E str JGS1987, a genome-scale metabolic model of Clostridium perfringens E str JGS1987, version 2.01. It holds 4 reactions and 7 genes.

1. geranyl-diphosphate diphosphate-lyase [(3R)-linalool-forming] (GDPDPL)
   Geranyl diphosphate + H2O <-> (3R)-Linalool + Diphosphate  (cytosol)
   Genes: AC3_RS18895 or WP_003448652.1

2. geranial:NAD+ oxidoreductase (GRNLOR)
   H2O + NAD+ + trans-Citral <-> Geranic acid + 2 H+ + NADH  (cytosol)
   Genes: AC3_RS18685 or WP_003451663.1

3. 3-hydroxy-5-methylhex-4-enoyl-CoA:NAD+ oxidoreductase (HMHOR)
   3-Hydroxy-5-methylhex-4-enoyl-CoA + NAD+ <-> 5-Methyl-3-oxo-4-hexenoyl-CoA + H+ + NADH  (cytosol)
   Genes: AC3_RS04090

4. 3-hydroxy-3-(4-methylpent-3-en-1-yl)glutaryl-CoA acetate-lyase (HMPGCOAAL)
   3-Hydroxy-3-(4-methylpent-3-en-1-yl)glutaryl-CoA <-> 7-Methyl-3-oxo-6-octenoyl-CoA + Acetate  (cytosol)
   Genes: I6G60_RS00630 or AC3_RS06800

Genes: AC3_RS18895, WP_003448652.1, AC3_RS18685, WP_003451663.1, AC3_RS04090, I6G60_RS00630, AC3_RS06800